# Metabolic pathways - Paralysiella testudinis (part 1 of 6)
KEGG pathway ptes01100
Organism: Paralysiella testudinis (Prokaryotes > Bacteria > Betaproteobacteria > Paralysiella)
Derived from the reference map by orthology, which does not show that the pathway is active here.
Class: Pathway map

## Fatty acid biosynthesis, elongation (module M00083, complete in this genome)
(1) Acetyl-[acyl-carrier protein] + Malonyl-[acyl-carrier protein] <=> Acetoacetyl-[acp]. Acetyl-[acyl-carrier protein] + Malonyl-[acyl-carrier protein] <=> Acetoacetyl-[acp] + CO2 + Acyl-carrier protein (R04355, EC 2.3.1.179, 2.3.1.41). Catalysed by 3-oxoacyl-[acyl-carrier-protein] synthase I: JQU52_00615, JQU52_04050; 3-oxoacyl-[acyl-carrier-protein] synthase II: fabF (JQU52_00455), JQU52_00600.
(2) Acetoacetyl-[acp] <=> (3R)-3-Hydroxybutanoyl-[acyl-carrier protein]. (3R)-3-Hydroxybutanoyl-[acyl-carrier protein] + NADP+ <=> Acetoacetyl-[acp] + NADPH + H+ (R04533, EC 1.1.1.100). Catalysed by 3-oxoacyl-[acyl-carrier protein] reductase: fabG (JQU52_00605), fabG (JQU52_04465), fabG (JQU52_11680).
(3) (3R)-3-Hydroxybutanoyl-[acyl-carrier protein] <=> But-2-enoyl-[acyl-carrier protein]. (3R)-3-Hydroxybutanoyl-[acyl-carrier protein] <=> But-2-enoyl-[acyl-carrier protein] + H2O (R04428, EC 4.2.1.59). Catalysed by 3-hydroxyacyl-[acyl-carrier-protein] dehydratase: fabZ (JQU52_04250).
(4) But-2-enoyl-[acyl-carrier protein] <=> Butyryl-[acp]. Butyryl-[acp] + NAD+ <=> But-2-enoyl-[acyl-carrier protein] + NADH + H+ (R04429, EC 1.3.1.9). Catalysed by enoyl-[acyl-carrier protein] reductase I: fabI (JQU52_02480), fabI (JQU52_13225); enoyl-[acyl-carrier protein] reductase II: JQU52_11970. Alternatively: Butyryl-[acp] + NADP+ <=> But-2-enoyl-[acyl-carrier protein] + NADPH + H+ (R04430, EC 1.3.1.10). Catalysed by enoyl-[acyl-carrier protein] reductase I: fabI.
(5) Butyryl-[acp] + Malonyl-[acyl-carrier protein] <=> 3-Oxohexanoyl-[acp]. Butyryl-[acp] + Malonyl-[acyl-carrier protein] <=> 3-Oxohexanoyl-[acp] + CO2 + Acyl-carrier protein (R04952, EC 2.3.1.179, 2.3.1.41). Catalysed by 3-oxoacyl-[acyl-carrier-protein] synthase I: JQU52_00615, JQU52_04050; 3-oxoacyl-[acyl-carrier-protein] synthase II: fabF, JQU52_00600.
(6) 3-Oxohexanoyl-[acp] <=> (3R)-3-Hydroxyhexanoyl-[acyl-carrier protein]. (3R)-3-Hydroxyhexanoyl-[acyl-carrier protein] + NADP+ <=> 3-Oxohexanoyl-[acp] + NADPH + H+ (R04953, EC 1.1.1.100). Catalysed by 3-oxoacyl-[acyl-carrier protein] reductase: fabG.
(7) (3R)-3-Hydroxyhexanoyl-[acyl-carrier protein] <=> trans-Hex-2-enoyl-[acp]. (3R)-3-Hydroxyhexanoyl-[acyl-carrier protein] <=> trans-Hex-2-enoyl-[acp] + H2O (R04954, EC 4.2.1.59). Catalysed by 3-hydroxyacyl-[acyl-carrier-protein] dehydratase: fabZ.
(8) trans-Hex-2-enoyl-[acp] <=> Hexanoyl-[acp]. Hexanoyl-[acp] + NAD+ <=> trans-Hex-2-enoyl-[acp] + NADH + H+ (R04955, EC 1.3.1.9). Catalysed by enoyl-[acyl-carrier protein] reductase I: fabI; enoyl-[acyl-carrier protein] reductase II: JQU52_11970. Alternatively: Hexanoyl-[acp] + NADP+ <=> trans-Hex-2-enoyl-[acp] + NADPH + H+ (R04956, EC 1.3.1.10). Catalysed by enoyl-[acyl-carrier protein] reductase I: fabI.
(9) Hexanoyl-[acp] + Malonyl-[acyl-carrier protein] <=> 3-Oxooctanoyl-[acp]. Hexanoyl-[acp] + Malonyl-[acyl-carrier protein] <=> 3-Oxooctanoyl-[acp] + CO2 + Acyl-carrier protein (R04957, EC 2.3.1.179, 2.3.1.41). Catalysed by 3-oxoacyl-[acyl-carrier-protein] synthase I: JQU52_00615, JQU52_04050; 3-oxoacyl-[acyl-carrier-protein] synthase II: fabF, JQU52_00600.
(10) 3-Oxooctanoyl-[acp] <=> (3R)-3-Hydroxyoctanoyl-[acyl-carrier protein]. (3R)-3-Hydroxyoctanoyl-[acyl-carrier protein] + NADP+ <=> 3-Oxooctanoyl-[acp] + NADPH + H+ (R04536, EC 1.1.1.100). Catalysed by 3-oxoacyl-[acyl-carrier protein] reductase: fabG.
(11) (3R)-3-Hydroxyoctanoyl-[acyl-carrier protein] <=> trans-Oct-2-enoyl-[acp]. (3R)-3-Hydroxyoctanoyl-[acyl-carrier protein] <=> trans-Oct-2-enoyl-[acp] + H2O (R04537, EC 4.2.1.59). Catalysed by 3-hydroxyacyl-[acyl-carrier-protein] dehydratase: fabZ.
(12) trans-Oct-2-enoyl-[acp] <=> Octanoyl-[acp]. Octanoyl-[acp] + NAD+ <=> trans-Oct-2-enoyl-[acp] + NADH + H+ (R04958, EC 1.3.1.9). Catalysed by enoyl-[acyl-carrier protein] reductase I: fabI; enoyl-[acyl-carrier protein] reductase II: JQU52_11970. Alternatively: Octanoyl-[acp] + NADP+ <=> trans-Oct-2-enoyl-[acp] + NADPH + H+ (R04959, EC 1.3.1.10). Catalysed by enoyl-[acyl-carrier protein] reductase I: fabI.
(13) Octanoyl-[acp] + Malonyl-[acyl-carrier protein] <=> 3-Oxodecanoyl-[acp]. Octanoyl-[acp] + Malonyl-[acyl-carrier protein] <=> 3-Oxodecanoyl-[acp] + CO2 + Acyl-carrier protein (R04960, EC 2.3.1.179, 2.3.1.41). Catalysed by 3-oxoacyl-[acyl-carrier-protein] synthase I: JQU52_00615, JQU52_04050; 3-oxoacyl-[acyl-carrier-protein] synthase II: fabF, JQU52_00600.
(14) 3-Oxodecanoyl-[acp] <=> (3R)-3-Hydroxydecanoyl-[acyl-carrier protein]. (3R)-3-Hydroxydecanoyl-[acyl-carrier protein] + NADP+ <=> 3-Oxodecanoyl-[acp] + NADPH (R04534, EC 1.1.1.100). Catalysed by 3-oxoacyl-[acyl-carrier protein] reductase: fabG.
(15) (3R)-3-Hydroxydecanoyl-[acyl-carrier protein] <=> trans-Dec-2-enoyl-[acp]. (3R)-3-Hydroxydecanoyl-[acyl-carrier protein] <=> trans-Dec-2-enoyl-[acp] + H2O (R04535, EC 4.2.1.59). Catalysed by 3-hydroxyacyl-[acyl-carrier-protein] dehydratase: fabZ.
(16) trans-Dec-2-enoyl-[acp] <=> Decanoyl-[acp]. Decanoyl-[acp] + NAD+ <=> trans-Dec-2-enoyl-[acp] + NADH + H+ (R04961, EC 1.3.1.9). Catalysed by enoyl-[acyl-carrier protein] reductase I: fabI; enoyl-[acyl-carrier protein] reductase II: JQU52_11970. Alternatively: Decanoyl-[acp] + NADP+ <=> trans-Dec-2-enoyl-[acp] + NADPH + H+ (R04962, EC 1.3.1.10). Catalysed by enoyl-[acyl-carrier protein] reductase I: fabI.
(17) Decanoyl-[acp] + Malonyl-[acyl-carrier protein] <=> 3-Oxododecanoyl-[acp]. Decanoyl-[acp] + Malonyl-[acyl-carrier protein] <=> 3-Oxododecanoyl-[acp] + CO2 + Acyl-carrier protein (R04963, EC 2.3.1.179, 2.3.1.41). Catalysed by 3-oxoacyl-[acyl-carrier-protein] synthase I: JQU52_00615, JQU52_04050; 3-oxoacyl-[acyl-carrier-protein] synthase II: fabF, JQU52_00600.
(18) 3-Oxododecanoyl-[acp] <=> (3R)-3-Hydroxydodecanoyl-[acyl-carrier protein]. (3R)-3-Hydroxydodecanoyl-[acyl-carrier protein] + NADP+ <=> 3-Oxododecanoyl-[acp] + NADPH + H+ (R04964, EC 1.1.1.100). Catalysed by 3-oxoacyl-[acyl-carrier protein] reductase: fabG.
(19) (3R)-3-Hydroxydodecanoyl-[acyl-carrier protein] <=> trans-Dodec-2-enoyl-[acp]. (3R)-3-Hydroxydodecanoyl-[acyl-carrier protein] <=> trans-Dodec-2-enoyl-[acp] + H2O (R04965, EC 4.2.1.59). Catalysed by 3-hydroxyacyl-[acyl-carrier-protein] dehydratase: fabZ.
(20) trans-Dodec-2-enoyl-[acp] <=> Dodecanoyl-[acyl-carrier protein]. Dodecanoyl-[acyl-carrier protein] + NAD+ <=> trans-Dodec-2-enoyl-[acp] + NADH + H+ (R04724, EC 1.3.1.9). Catalysed by enoyl-[acyl-carrier protein] reductase I: fabI; enoyl-[acyl-carrier protein] reductase II: JQU52_11970. Alternatively: Dodecanoyl-[acyl-carrier protein] + NADP+ <=> trans-Dodec-2-enoyl-[acp] + NADPH + H+ (R04725, EC 1.3.1.10). Catalysed by enoyl-[acyl-carrier protein] reductase I: fabI.
(21) Dodecanoyl-[acyl-carrier protein] + Malonyl-[acyl-carrier protein] <=> 3-Oxotetradecanoyl-[acp]. Dodecanoyl-[acyl-carrier protein] + Malonyl-[acyl-carrier protein] <=> 3-Oxotetradecanoyl-[acp] + CO2 + Acyl-carrier protein (R04726, EC 2.3.1.179, 2.3.1.41). Catalysed by 3-oxoacyl-[acyl-carrier-protein] synthase I: JQU52_00615, JQU52_04050; 3-oxoacyl-[acyl-carrier-protein] synthase II: fabF, JQU52_00600.
(22) 3-Oxotetradecanoyl-[acp] <=> (3R)-3-Hydroxytetradecanoyl-[acyl-carrier protein]. (3R)-3-Hydroxytetradecanoyl-[acyl-carrier protein] + NADP+ <=> 3-Oxotetradecanoyl-[acp] + NADPH + H+ (R04566, EC 1.1.1.100). Catalysed by 3-oxoacyl-[acyl-carrier protein] reductase: fabG.
(23) (3R)-3-Hydroxytetradecanoyl-[acyl-carrier protein] <=> trans-Tetradec-2-enoyl-[acp]. (3R)-3-Hydroxytetradecanoyl-[acyl-carrier protein] <=> trans-Tetradec-2-enoyl-[acp] + H2O (R04568, EC 4.2.1.59). Catalysed by 3-hydroxyacyl-[acyl-carrier-protein] dehydratase: fabZ.
(24) trans-Tetradec-2-enoyl-[acp] <=> Tetradecanoyl-[acp]. Tetradecanoyl-[acp] + NAD+ <=> trans-Tetradec-2-enoyl-[acp] + NADH + H+ (R04966, EC 1.3.1.9). Catalysed by enoyl-[acyl-carrier protein] reductase I: fabI; enoyl-[acyl-carrier protein] reductase II: JQU52_11970. Alternatively: Tetradecanoyl-[acp] + NADP+ <=> trans-Tetradec-2-enoyl-[acp] + NADPH + H+ (R04967, EC 1.3.1.10). Catalysed by enoyl-[acyl-carrier protein] reductase I: fabI.
(25) Tetradecanoyl-[acp] + Malonyl-[acyl-carrier protein] <=> 3-Oxohexadecanoyl-[acp]. Tetradecanoyl-[acp] + Malonyl-[acyl-carrier protein] <=> 3-Oxohexadecanoyl-[acp] + CO2 + Acyl-carrier protein (R04968, EC 2.3.1.179, 2.3.1.41). Catalysed by 3-oxoacyl-[acyl-carrier-protein] synthase I: JQU52_00615, JQU52_04050; 3-oxoacyl-[acyl-carrier-protein] synthase II: fabF, JQU52_00600.
(26) 3-Oxohexadecanoyl-[acp] <=> (3R)-3-Hydroxypalmitoyl-[acyl-carrier protein]. (3R)-3-Hydroxypalmitoyl-[acyl-carrier protein] + NADP+ <=> 3-Oxohexadecanoyl-[acp] + NADPH + H+ (R04543, EC 1.1.1.100). Catalysed by 3-oxoacyl-[acyl-carrier protein] reductase: fabG.
(27) (3R)-3-Hydroxypalmitoyl-[acyl-carrier protein] <=> trans-Hexadec-2-enoyl-[acp]. (3R)-3-Hydroxypalmitoyl-[acyl-carrier protein] <=> trans-Hexadec-2-enoyl-[acp] + H2O (R04544, EC 4.2.1.59). Catalysed by 3-hydroxyacyl-[acyl-carrier-protein] dehydratase: fabZ.
(28) trans-Hexadec-2-enoyl-[acp] <=> Hexadecanoyl-[acp]. Hexadecanoyl-[acp] + NAD+ <=> trans-Hexadec-2-enoyl-[acp] + NADH + H+ (R04969, EC 1.3.1.9). Catalysed by enoyl-[acyl-carrier protein] reductase I: fabI; enoyl-[acyl-carrier protein] reductase II: JQU52_11970. Alternatively: Hexadecanoyl-[acp] + NADP+ <=> trans-Hexadec-2-enoyl-[acp] + NADPH + H+ (R04970, EC 1.3.1.10). Catalysed by enoyl-[acyl-carrier protein] reductase I: fabI.

## Catechol meta-cleavage, catechol => acetyl-CoA / 4-methylcatechol => propanoyl-CoA (module M00569, complete in this genome)
(1) Catechol <=> 2-Hydroxymuconate semialdehyde. Catechol + Oxygen <=> 2-Hydroxymuconate semialdehyde (R00816, EC 1.13.11.2). Catalysed by catechol 2,3-dioxygenase: JQU52_04870.
(2) 2-Hydroxymuconate semialdehyde <=> 2-Hydroxymuconate. 2-Hydroxymuconate semialdehyde + NAD+ + H2O <=> 2-Hydroxymuconate + NADH + H+ (R02762, EC 1.2.1.85). Catalysed by aminomuconate-semialdehyde/2-hydroxymuconate-6-semialdehyde dehydrogenase: JQU52_04875.
(3) 2-Hydroxymuconate <=> gamma-Oxalocrotonate (R03966, EC 5.3.2.6). Catalysed by 4-oxalocrotonate tautomerase: JQU52_04860.
(4) gamma-Oxalocrotonate <=> 2-Hydroxy-2,4-pentadienoate. gamma-Oxalocrotonate <=> 2-Hydroxy-2,4-pentadienoate + CO2 (R02602, EC 4.1.1.77). Catalysed by 2-oxo-3-hexenedioate decarboxylase: dmpH (JQU52_04855).
(5) 2-Hydroxy-2,4-pentadienoate <=> 4-Hydroxy-2-oxopentanoate. 2-Hydroxy-2,4-pentadienoate + H2O <=> 4-Hydroxy-2-oxopentanoate (R02601, EC 4.2.1.80). Catalysed by 2-oxopent-4-enoate/cis-2-oxohex-4-enoate hydratase: dmpE (JQU52_04880).
(6) 4-Hydroxy-2-oxopentanoate <=> Pyruvate + Acetaldehyde. Acetaldehyde + Pyruvate <=> 4-Hydroxy-2-oxopentanoate (R00750, EC 4.1.3.39). Catalysed by 4-hydroxy-2-oxovalerate/4-hydroxy-2-oxohexanoate aldolase: dmpG (JQU52_04850).
(7) Acetaldehyde <=> Acetyl-CoA. Acetaldehyde + CoA + NAD+ <=> Acetyl-CoA + NADH + H+ (R00228, EC 1.2.1.10). Catalysed by acetaldehyde/propanal dehydrogenase: JQU52_04845.
(8) New starting compound: 4-Methylcatechol <=> 2-Hydroxy-5-methyl-cis,cis-muconic semialdehyde. 4-Methylcatechol + Oxygen <=> 2-Hydroxy-5-methyl-cis,cis-muconic semialdehyde (R05295, EC 1.13.11.2). Catalysed by catechol 2,3-dioxygenase: JQU52_04870.
(9) 2-Hydroxy-5-methyl-cis,cis-muconic semialdehyde <=> 2-Hydroxy-5-methyl-cis,cis-muconate. 2-Hydroxy-5-methyl-cis,cis-muconic semialdehyde + NAD+ + H2O <=> 2-Hydroxy-5-methyl-cis,cis-muconate + NADH + H+ (R05353, EC 1.2.1.85). Catalysed by aminomuconate-semialdehyde/2-hydroxymuconate-6-semialdehyde dehydrogenase: JQU52_04875.
(10) 2-Hydroxy-5-methyl-cis,cis-muconate <=> 2-Oxo-5-methyl-cis-muconate (R05389, EC 5.3.2.6). Catalysed by 4-oxalocrotonate tautomerase: JQU52_04860.
(11) 2-Oxo-5-methyl-cis-muconate <=> 2-Hydroxy-cis-hex-2,4-dienoate. 2-Oxo-5-methyl-cis-muconate <=> 2-Hydroxy-cis-hex-2,4-dienoate + CO2 (R05374, EC 4.1.1.77). Catalysed by 2-oxo-3-hexenedioate decarboxylase: dmpH.
(12) 2-Hydroxy-cis-hex-2,4-dienoate <=> 4-Hydroxy-2-oxohexanoic acid. 2-Hydroxy-cis-hex-2,4-dienoate + H2O <=> 4-Hydroxy-2-oxohexanoic acid (R05864, EC 4.2.1.132). Catalysed by 2-oxopent-4-enoate/cis-2-oxohex-4-enoate hydratase: dmpE.
(13) 4-Hydroxy-2-oxohexanoic acid <=> Pyruvate + Propanal. Propanal + Pyruvate <=> 4-Hydroxy-2-oxohexanoic acid (R05298, EC 4.1.3.43). Catalysed by 4-hydroxy-2-oxovalerate/4-hydroxy-2-oxohexanoate aldolase: dmpG.
(14) Propanal <=> Propanoyl-CoA. Propanal + NAD+ + CoA <=> Propanoyl-CoA + NADH + H+ (R09097, EC 1.2.1.87). Catalysed by acetaldehyde/propanal dehydrogenase: JQU52_04845.

## Tetrahydrofolate biosynthesis, GTP => THF (module M00126, complete in this genome)
(1) GTP <=> Formamidopyrimidine nucleoside triphosphate. GTP + H2O <=> Formamidopyrimidine nucleoside triphosphate (R00428, EC 3.5.4.16). Catalysed by GTP cyclohydrolase IB: JQU52_12530.
(2) Formamidopyrimidine nucleoside triphosphate <=> 2,5-Diaminopyrimidine nucleoside triphosphate. Formamidopyrimidine nucleoside triphosphate + H2O <=> 2,5-Diaminopyrimidine nucleoside triphosphate + Formate (R05046, EC 3.5.4.16). Catalysed by GTP cyclohydrolase IB: JQU52_12530.
(3) 2,5-Diaminopyrimidine nucleoside triphosphate <=> 2,5-Diamino-6-(5'-triphosphoryl-3',4'-trihydroxy-2'-oxopentyl)-amino-4-oxopyrimidine (R05048, EC 3.5.4.16). Catalysed by GTP cyclohydrolase IB: JQU52_12530.
(4) 2,5-Diamino-6-(5'-triphosphoryl-3',4'-trihydroxy-2'-oxopentyl)-amino-4-oxopyrimidine <=> 7,8-Dihydroneopterin 3'-triphosphate. 7,8-Dihydroneopterin 3'-triphosphate + H2O <=> 2,5-Diamino-6-(5'-triphosphoryl-3',4'-trihydroxy-2'-oxopentyl)-amino-4-oxopyrimidine (R04639, EC 3.5.4.16). Catalysed by GTP cyclohydrolase IB: JQU52_12530.
(5) 7,8-Dihydroneopterin 3'-triphosphate <=> Dihydroneopterin phosphate. 7,8-Dihydroneopterin 3'-triphosphate + H2O <=> Dihydroneopterin phosphate + Diphosphate (R04638, EC 3.6.1.67). Catalysed by dihydroneopterin triphosphate diphosphatase: nudB (JQU52_08910).
(6) Dihydroneopterin phosphate <=> 7,8-Dihydroneopterin. Reaction R04621. No gene is listed for this step.
(7) 7,8-Dihydroneopterin <=> 6-(Hydroxymethyl)-7,8-dihydropterin. 7,8-Dihydroneopterin <=> Glycolaldehyde + 6-(Hydroxymethyl)-7,8-dihydropterin (R03504, EC 4.1.2.25). Catalysed by 7,8-dihydroneopterin aldolase/epimerase/oxygenase: folB (JQU52_07205).
(8) 6-(Hydroxymethyl)-7,8-dihydropterin <=> 6-Hydroxymethyl-7,8-dihydropterin diphosphate. ATP + 6-(Hydroxymethyl)-7,8-dihydropterin <=> AMP + 6-Hydroxymethyl-7,8-dihydropterin diphosphate (R03503, EC 2.7.6.3). Catalysed by 2-amino-4-hydroxy-6-hydroxymethyldihydropteridine diphosphokinase: folK (JQU52_12955).
(9) From the product of step 7: 6-(Hydroxymethyl)-7,8-dihydropterin <=> Dihydropteroate. 6-(Hydroxymethyl)-7,8-dihydropterin + 4-Aminobenzoate <=> Dihydropteroate + H2O (R03066, EC 2.5.1.15). Catalysed by dihydropteroate synthase: folP (JQU52_07105).
(10) From the product of step 8: 6-Hydroxymethyl-7,8-dihydropterin diphosphate <=> Dihydropteroate. 6-Hydroxymethyl-7,8-dihydropterin diphosphate + 4-Aminobenzoate <=> Diphosphate + Dihydropteroate (R03067, EC 2.5.1.15). Catalysed by dihydropteroate synthase: folP.
(11) Dihydropteroate <=> Dihydrofolate. ATP + Dihydropteroate + L-Glutamate <=> ADP + Orthophosphate + Dihydrofolate (R02237, EC 6.3.2.12, 6.3.2.17). Catalysed by dihydrofolate synthase / folylpolyglutamate synthase: folC (JQU52_09890).
(12) Dihydrofolate <=> Tetrahydrofolate. Tetrahydrofolate + NAD+ <=> Dihydrofolate + NADH + H+ (R00936, EC 1.5.1.3). Catalysed by dihydrofolate reductase: JQU52_09730. Alternatively: Tetrahydrofolate + NADP+ <=> Dihydrofolate + NADPH + H+ (R00939, EC 1.5.1.3). Catalysed by dihydrofolate reductase: JQU52_09730.

## Pentose phosphate pathway (Pentose phosphate cycle) (module M00004, complete in this genome)
(1) beta-D-Glucose 6-phosphate <=> D-Glucono-1,5-lactone 6-phosphate. beta-D-Glucose 6-phosphate + NADP+ <=> D-Glucono-1,5-lactone 6-phosphate + NADPH + H+ (R02736, EC 1.1.1.363, 1.1.1.49). Catalysed by glucose-6-phosphate 1-dehydrogenase: zwf (JQU52_06160). Alternatively: beta-D-Glucose 6-phosphate + NAD+ <=> D-Glucono-1,5-lactone 6-phosphate + NADH + H+ (R10907, EC 1.1.1.363). Catalysed by glucose-6-phosphate 1-dehydrogenase: zwf.
(2) D-Glucono-1,5-lactone 6-phosphate <=> 6-Phospho-D-gluconate. D-Glucono-1,5-lactone 6-phosphate + H2O <=> 6-Phospho-D-gluconate (R02035, EC 3.1.1.31). Catalysed by 6-phosphogluconolactonase: pgl (JQU52_06165).
(3) 6-Phospho-D-gluconate <=> D-Ribulose 5-phosphate. 6-Phospho-D-gluconate + NADP+ <=> D-Ribulose 5-phosphate + CO2 + NADPH + H+ (R01528, EC 1.1.1.44). Catalysed by 6-phosphogluconate dehydrogenase: gnd (JQU52_03110). Alternatively: 6-Phospho-D-gluconate + NAD+ <=> D-Ribulose 5-phosphate + CO2 + NADH + H+ (R10221, EC 1.1.1.343). Catalysed by 6-phosphogluconate dehydrogenase: gnd.
(4) D-Ribulose 5-phosphate <=> D-Xylulose 5-phosphate (R01529, EC 5.1.3.1). Catalysed by ribulose-phosphate 3-epimerase: rpe (JQU52_13370).
(5) From the product of step 3: D-Ribulose 5-phosphate <=> D-Ribose 5-phosphate. D-Ribose 5-phosphate <=> D-Ribulose 5-phosphate (R01056, EC 5.3.1.6). Catalysed by ribose 5-phosphate isomerase A: rpiA (JQU52_06190).
(6) D-Ribose 5-phosphate + D-Xylulose 5-phosphate <=> Sedoheptulose 7-phosphate + D-Glyceraldehyde 3-phosphate. Sedoheptulose 7-phosphate + D-Glyceraldehyde 3-phosphate <=> D-Ribose 5-phosphate + D-Xylulose 5-phosphate (R01641, EC 2.2.1.1). Catalysed by transketolase: tkt (JQU52_09970).
(7) Sedoheptulose 7-phosphate + D-Glyceraldehyde 3-phosphate <=> D-Erythrose 4-phosphate + D-Fructose 6-phosphate (R08575, EC 2.2.1.2). Catalysed by transaldolase: tal (JQU52_00565).
(8) D-Erythrose 4-phosphate + D-Xylulose 5-phosphate <=> D-Fructose 6-phosphate + D-Glyceraldehyde 3-phosphate. D-Fructose 6-phosphate + D-Glyceraldehyde 3-phosphate <=> D-Erythrose 4-phosphate + D-Xylulose 5-phosphate (R01067, EC 2.2.1.1). Catalysed by transketolase: tkt.
(9) D-Fructose 6-phosphate <=> alpha-D-Glucose 6-phosphate. alpha-D-Glucose 6-phosphate <=> D-Fructose 6-phosphate (R13199, EC 5.3.1.9). Catalysed by glucose-6-phosphate isomerase: pgi (JQU52_00920), pgi (JQU52_06185).
(10) alpha-D-Glucose 6-phosphate <=> beta-D-Glucose 6-phosphate (R02739, EC 5.3.1.9). Catalysed by glucose-6-phosphate isomerase: pgi.

## Citrate cycle (TCA cycle, Krebs cycle) (module M00009, complete in this genome)
(1) Acetyl-CoA + Oxaloacetate <=> Citrate. Citrate + CoA <=> Acetyl-CoA + H2O + Oxaloacetate (R00351, EC 2.3.3.1, 2.3.3.5). Catalysed by citrate synthase: gltA (JQU52_08435); 2-methylcitrate synthase: prpC (JQU52_07675).
(2) Citrate <=> Isocitrate. Citrate <=> cis-Aconitate + H2O (R01325, EC 4.2.1.3). Catalysed by aconitate hydratase 2 / 2-methylisocitrate dehydratase: acnB (JQU52_10310). Then: Isocitrate <=> cis-Aconitate + H2O (R01900, EC 4.2.1.3). Catalysed by aconitate hydratase 2 / 2-methylisocitrate dehydratase: acnB. Alternatively: Citrate <=> Isocitrate (R01324, EC 4.2.1.3). Catalysed by aconitate hydratase 2 / 2-methylisocitrate dehydratase: acnB.
(3) Isocitrate <=> 2-Oxoglutarate. Isocitrate + NADP+ <=> Oxalosuccinate + NADPH + H+ (R01899, EC 1.1.1.42). Catalysed by isocitrate dehydrogenase: icd (JQU52_13170). Then: Oxalosuccinate <=> 2-Oxoglutarate + CO2 (R00268, EC 1.1.1.42). Catalysed by isocitrate dehydrogenase: icd. Alternatively: Isocitrate + NADP+ <=> 2-Oxoglutarate + CO2 + NADPH + H+ (R00267, EC 1.1.1.42). Catalysed by isocitrate dehydrogenase: icd.
(4) 2-Oxoglutarate + Enzyme N6-(lipoyl)lysine => [Dihydrolipoyllysine-residue succinyltransferase] S-succinyldihydrolipoyllysine. 2-Oxoglutarate + Thiamin diphosphate <=> 3-Carboxy-1-hydroxypropyl-ThPP + CO2 (R00621, EC 1.2.4.2). Catalysed by 2-oxoglutarate dehydrogenase E1 component: JQU52_08440. Then: 3-Carboxy-1-hydroxypropyl-ThPP + Enzyme N6-(lipoyl)lysine <=> [Dihydrolipoyllysine-residue succinyltransferase] S-succinyldihydrolipoyllysine + Thiamin diphosphate (R03316, EC 1.2.4.2). Catalysed by 2-oxoglutarate dehydrogenase E1 component: JQU52_08440. Alternatively: 2-Oxoglutarate + Enzyme N6-(lipoyl)lysine <=> [Dihydrolipoyllysine-residue succinyltransferase] S-succinyldihydrolipoyllysine + CO2 (R01700, EC 1.2.4.2). Catalysed by 2-oxoglutarate dehydrogenase E1 component: JQU52_08440.
(5) [Dihydrolipoyllysine-residue succinyltransferase] S-succinyldihydrolipoyllysine => Succinyl-CoA + Enzyme N6-(dihydrolipoyl)lysine. Succinyl-CoA + Enzyme N6-(dihydrolipoyl)lysine <=> CoA + [Dihydrolipoyllysine-residue succinyltransferase] S-succinyldihydrolipoyllysine (R02570, EC 2.3.1.61). Catalysed by 2-oxoglutarate dehydrogenase E2 component (dihydrolipoamide succinyltransferase): odhB (JQU52_08445).
(6) Enzyme N6-(dihydrolipoyl)lysine <=> Enzyme N6-(lipoyl)lysine. Enzyme N6-(dihydrolipoyl)lysine + NAD+ <=> Enzyme N6-(lipoyl)lysine + NADH + H+ (R07618, EC 1.8.1.4). Catalysed by dihydrolipoyl dehydrogenase: lpdA (JQU52_08465), JQU52_09760, lpdA (JQU52_11290).
(7) Succinyl-CoA <=> Succinate. ATP + Succinate + CoA <=> ADP + Orthophosphate + Succinyl-CoA (R00405, EC 6.2.1.5). Catalysed by succinyl-CoA synthetase alpha subunit: sucD (JQU52_08515); succinyl-CoA synthetase beta subunit: sucC (JQU52_08510).
(8) Succinate <=> Fumarate. Quinone + Succinate <=> Hydroquinone + Fumarate (R02164, EC 1.3.5.1). Catalysed by succinate dehydrogenase flavoprotein subunit: JQU52_08420; succinate dehydrogenase iron-sulfur subunit: JQU52_08425; succinate dehydrogenase cytochrome b subunit: sdhC (JQU52_08410); succinate dehydrogenase membrane anchor subunit: sdhD (JQU52_08415).
(9) Fumarate <=> (S)-Malate. (S)-Malate <=> Fumarate + H2O (R01082, EC 4.2.1.2). Catalysed by fumarate hydratase, class I: JQU52_10320.
(10) (S)-Malate <=> Oxaloacetate. (S)-Malate + NAD+ <=> Oxaloacetate + NADH + H+ (R00342, EC 1.1.1.37). Catalysed by malate dehydrogenase: JQU52_08400.

## Valine/isoleucine biosynthesis, pyruvate => valine / 2-oxobutanoate => isoleucine (module M00019, complete in this genome)
(1) Pyruvate <=> (S)-2-Acetolactate. (S)-2-Acetolactate + CO2 <=> 2 Pyruvate (R00226, EC 2.2.1.6). Catalysed by acetolactate synthase I/II/III large subunit: JQU52_05300, ilvB (JQU52_11530); acetolactate synthase I/III small subunit: ilvN (JQU52_11535).
(2) (S)-2-Acetolactate <=> 3-Hydroxy-3-methyl-2-oxobutanoic acid (R05071, EC 1.1.1.86). Catalysed by ketol-acid reductoisomerase: ilvC (JQU52_11540).
(3) 3-Hydroxy-3-methyl-2-oxobutanoic acid => (R)-2,3-Dihydroxy-3-methylbutanoate. (R)-2,3-Dihydroxy-3-methylbutanoate + NADP+ <=> 3-Hydroxy-3-methyl-2-oxobutanoic acid + NADPH + H+ (R04440, EC 1.1.1.86). Catalysed by ketol-acid reductoisomerase: ilvC.
Alternative to steps 2-3: (S)-2-Acetolactate => (R)-2,3-Dihydroxy-3-methylbutanoate. (R)-2,3-Dihydroxy-3-methylbutanoate + NADP+ <=> (S)-2-Acetolactate + NADPH + H+ (R04439, EC 1.1.1.86). Catalysed by ketol-acid reductoisomerase: ilvC.
(4) (R)-2,3-Dihydroxy-3-methylbutanoate <=> 3-Methyl-2-oxobutanoic acid. (R)-2,3-Dihydroxy-3-methylbutanoate <=> 3-Methyl-2-oxobutanoic acid + H2O (R04441, EC 4.2.1.9). Catalysed by dihydroxy-acid dehydratase: ilvD (JQU52_12085).
(5) 3-Methyl-2-oxobutanoic acid <=> L-Valine. L-Valine + 2-Oxoglutarate <=> 3-Methyl-2-oxobutanoic acid + L-Glutamate (R01214, EC 2.6.1.42). Catalysed by branched-chain amino acid aminotransferase: JQU52_09085.
(6) New starting compound: 2-Oxobutanoate <=> (S)-2-Aceto-2-hydroxybutanoate. Pyruvate + 2-Oxobutanoate <=> (S)-2-Aceto-2-hydroxybutanoate + CO2 (R08648, EC 2.2.1.6). Catalysed by acetolactate synthase I/II/III large subunit: JQU52_05300, ilvB; acetolactate synthase I/III small subunit: ilvN.
(7) (S)-2-Aceto-2-hydroxybutanoate <=> (R)-3-Hydroxy-3-methyl-2-oxopentanoate (R05069, EC 1.1.1.86). Catalysed by ketol-acid reductoisomerase: ilvC.
(8) (R)-3-Hydroxy-3-methyl-2-oxopentanoate => (R)-2,3-Dihydroxy-3-methylpentanoate. (R)-2,3-Dihydroxy-3-methylpentanoate + NADP+ <=> (R)-3-Hydroxy-3-methyl-2-oxopentanoate + NADPH + H+ (R05068, EC 1.1.1.86). Catalysed by ketol-acid reductoisomerase: ilvC.
(9) (R)-2,3-Dihydroxy-3-methylpentanoate <=> (S)-3-Methyl-2-oxopentanoic acid. (R)-2,3-Dihydroxy-3-methylpentanoate <=> (S)-3-Methyl-2-oxopentanoic acid + H2O (R05070, EC 4.2.1.9). Catalysed by dihydroxy-acid dehydratase: ilvD.
(10) (S)-3-Methyl-2-oxopentanoic acid <=> L-Isoleucine. L-Isoleucine + 2-Oxoglutarate <=> (S)-3-Methyl-2-oxopentanoic acid + L-Glutamate (R02199, EC 2.6.1.42). Catalysed by branched-chain amino acid aminotransferase: JQU52_09085.

## De novo purine biosynthesis, PRPP + glutamine => IMP (module M00048, complete in this genome)
(1) 5-Phospho-alpha-D-ribose 1-diphosphate + L-Glutamine <=> 5-Phosphoribosylamine. 5-Phosphoribosylamine + Diphosphate + L-Glutamate <=> L-Glutamine + 5-Phospho-alpha-D-ribose 1-diphosphate + H2O (R01072, EC 2.4.2.14). Catalysed by amidophosphoribosyltransferase: purF (JQU52_09875).
(2) 5-Phosphoribosylamine <=> 5'-Phosphoribosylglycinamide. ATP + 5-Phosphoribosylamine + Glycine <=> ADP + Orthophosphate + 5'-Phosphoribosylglycinamide (R04144, EC 6.3.4.13). Catalysed by phosphoribosylamine---glycine ligase: purD (JQU52_03055).
(3) 5'-Phosphoribosylglycinamide <=> 5'-Phosphoribosyl-N-formylglycinamide. 10-Formyltetrahydrofolate + 5'-Phosphoribosylglycinamide <=> Tetrahydrofolate + 5'-Phosphoribosyl-N-formylglycinamide (R04325, EC 2.1.2.2). Catalysed by phosphoribosylglycinamide formyltransferase 1: JQU52_05355.
(4) 5'-Phosphoribosyl-N-formylglycinamide <=> 2-(Formamido)-N1-(5'-phosphoribosyl)acetamidine. ATP + 5'-Phosphoribosyl-N-formylglycinamide + L-Glutamine + H2O <=> ADP + Orthophosphate + 2-(Formamido)-N1-(5'-phosphoribosyl)acetamidine + L-Glutamate (R04463, EC 6.3.5.3). Catalysed by phosphoribosylformylglycinamidine synthase: purL (JQU52_11570).
(5) 2-(Formamido)-N1-(5'-phosphoribosyl)acetamidine <=> Aminoimidazole ribotide. ATP + 2-(Formamido)-N1-(5'-phosphoribosyl)acetamidine <=> ADP + Orthophosphate + Aminoimidazole ribotide (R04208, EC 6.3.3.1). Catalysed by phosphoribosylformylglycinamidine cyclo-ligase: JQU52_11700.
(6) Aminoimidazole ribotide <=> 5-Carboxyamino-1-(5-phospho-D-ribosyl)imidazole. ATP + Aminoimidazole ribotide + HCO3- <=> ADP + Orthophosphate + 5-Carboxyamino-1-(5-phospho-D-ribosyl)imidazole (R07404, EC 6.3.4.18). Catalysed by 5-(carboxyamino)imidazole ribonucleotide synthase: JQU52_14100.
(7) 5-Carboxyamino-1-(5-phospho-D-ribosyl)imidazole <=> 1-(5-Phospho-D-ribosyl)-5-amino-4-imidazolecarboxylate (R07405, EC 5.4.99.18). Catalysed by 5-(carboxyamino)imidazole ribonucleotide mutase: purE (JQU52_12980).
(8) 1-(5-Phospho-D-ribosyl)-5-amino-4-imidazolecarboxylate <=> 1-(5'-Phosphoribosyl)-5-amino-4-(N-succinocarboxamide)-imidazole. ATP + 1-(5-Phospho-D-ribosyl)-5-amino-4-imidazolecarboxylate + L-Aspartate <=> ADP + Orthophosphate + 1-(5'-Phosphoribosyl)-5-amino-4-(N-succinocarboxamide)-imidazole (R04591, EC 6.3.2.6). Catalysed by phosphoribosylaminoimidazole-succinocarboxamide synthase: JQU52_07260.
(9) 1-(5'-Phosphoribosyl)-5-amino-4-(N-succinocarboxamide)-imidazole <=> 1-(5'-Phosphoribosyl)-5-amino-4-imidazolecarboxamide. 1-(5'-Phosphoribosyl)-5-amino-4-(N-succinocarboxamide)-imidazole <=> Fumarate + 1-(5'-Phosphoribosyl)-5-amino-4-imidazolecarboxamide (R04559, EC 4.3.2.2). Catalysed by adenylosuccinate lyase: purB (JQU52_02375).
(10) 1-(5'-Phosphoribosyl)-5-amino-4-imidazolecarboxamide <=> 1-(5'-Phosphoribosyl)-5-formamido-4-imidazolecarboxamide. 10-Formyltetrahydrofolate + 1-(5'-Phosphoribosyl)-5-amino-4-imidazolecarboxamide <=> Tetrahydrofolate + 1-(5'-Phosphoribosyl)-5-formamido-4-imidazolecarboxamide (R04560, EC 2.1.2.3). Catalysed by phosphoribosylaminoimidazolecarboxamide formyltransferase / IMP cyclohydrolase: purH (JQU52_01480).
(11) 1-(5'-Phosphoribosyl)-5-formamido-4-imidazolecarboxamide <=> IMP. IMP + H2O <=> 1-(5'-Phosphoribosyl)-5-formamido-4-imidazolecarboxamide (R01127, EC 3.5.4.10). Catalysed by phosphoribosylaminoimidazolecarboxamide formyltransferase / IMP cyclohydrolase: purH.

## Heme biosynthesis, plants and bacteria, glutamate => heme (module M00121, complete in this genome)
(1) L-Glutamate <=> L-Glutamyl-tRNA(Glu). tRNA(Glu) + L-Glutamate + ATP <=> L-Glutamyl-tRNA(Glu) + Diphosphate + AMP (R05578, EC 6.1.1.17). Catalysed by glutamyl-tRNA synthetase: JQU52_06915.
(2) L-Glutamyl-tRNA(Glu) <=> (S)-4-Amino-5-oxopentanoate. L-Glutamyl-tRNA(Glu) + NADPH + H+ <=> (S)-4-Amino-5-oxopentanoate + tRNA(Glu) + NADP+ (R04109, EC 1.2.1.70). Catalysed by glutamyl-tRNA reductase: JQU52_08085.
(3) (S)-4-Amino-5-oxopentanoate <=> 5-Aminolevulinate. 5-Aminolevulinate <=> (S)-4-Amino-5-oxopentanoate (R02272, EC 5.4.3.8). Catalysed by glutamate-1-semialdehyde 2,1-aminomutase: hemL (JQU52_10025).
(4) 5-Aminolevulinate <=> Porphobilinogen. 2 5-Aminolevulinate <=> Porphobilinogen + 2 H2O (R00036, EC 4.2.1.24). Catalysed by porphobilinogen synthase: hemB (JQU52_09180).
(5) Porphobilinogen <=> Hydroxymethylbilane. 4 Porphobilinogen + H2O <=> Hydroxymethylbilane + 4 Ammonia (R00084, EC 2.5.1.61). Catalysed by hydroxymethylbilane synthase: hemC (JQU52_05970).
(6) Hydroxymethylbilane <=> Uroporphyrinogen III. Hydroxymethylbilane <=> Uroporphyrinogen III + H2O (R03165, EC 4.2.1.75). Catalysed by uroporphyrinogen-III synthase: JQU52_05975.
(7) Uroporphyrinogen III <=> Coproporphyrinogen III. Uroporphyrinogen III <=> Coproporphyrinogen III + 4 CO2 (R03197, EC 4.1.1.37). Catalysed by uroporphyrinogen decarboxylase: JQU52_05990.
(8) Coproporphyrinogen III <=> Protoporphyrinogen IX. Coproporphyrinogen III + Oxygen <=> Protoporphyrinogen IX + 2 CO2 + 2 H2O (R03220, EC 1.3.3.3). Catalysed by coproporphyrinogen III oxidase: hemF (JQU52_06625). Alternatively: Coproporphyrinogen III + 2 S-Adenosyl-L-methionine <=> Protoporphyrinogen IX + 2 CO2 + 2 L-Methionine + 2 5'-Deoxyadenosine (R06895, EC 1.3.98.3). Catalysed by oxygen-independent coproporphyrinogen III oxidase: hemN (JQU52_10755).
(9) Protoporphyrinogen IX <=> Protoporphyrin. Protoporphyrinogen IX + 3 Acceptor <=> Protoporphyrin + 3 Reduced acceptor (R12605, EC 1.3.99.-). Catalysed by protoporphyrinogen IX oxidase: JQU52_10010.
(10) Protoporphyrin <=> Heme. Protoporphyrin + Fe2+ <=> Heme + 2 H+ (R00310, EC 4.98.1.1). Catalysed by protoporphyrin/coproporphyrin ferrochelatase: JQU52_00505.

## Lysine biosynthesis, succinyl-DAP pathway, aspartate => lysine (module M00016, complete in this genome)
(1) L-Aspartate <=> 4-Phospho-L-aspartate. ATP + L-Aspartate <=> ADP + 4-Phospho-L-aspartate (R00480, EC 2.7.2.4). Catalysed by aspartate kinase: JQU52_11385.
(2) 4-Phospho-L-aspartate <=> L-Aspartate 4-semialdehyde. L-Aspartate 4-semialdehyde + Orthophosphate + NADP+ <=> 4-Phospho-L-aspartate + NADPH + H+ (R02291, EC 1.2.1.11). Catalysed by aspartate-semialdehyde dehydrogenase: asd (JQU52_03685).
(3) L-Aspartate 4-semialdehyde <=> (2S,4S)-4-Hydroxy-2,3,4,5-tetrahydrodipicolinate. L-Aspartate 4-semialdehyde + Pyruvate <=> (2S,4S)-4-Hydroxy-2,3,4,5-tetrahydrodipicolinate + H2O (R10147, EC 4.3.3.7). Catalysed by 4-hydroxy-tetrahydrodipicolinate synthase: JQU52_13705.
(4) (2S,4S)-4-Hydroxy-2,3,4,5-tetrahydrodipicolinate <=> 2,3,4,5-Tetrahydrodipicolinate. 2,3,4,5-Tetrahydrodipicolinate + NAD+ + H2O <=> (2S,4S)-4-Hydroxy-2,3,4,5-tetrahydrodipicolinate + NADH + H+ (R04198, EC 1.17.1.8). Catalysed by 4-hydroxy-tetrahydrodipicolinate reductase: dapB (JQU52_07220). Alternatively: 2,3,4,5-Tetrahydrodipicolinate + NADP+ + H2O <=> (2S,4S)-4-Hydroxy-2,3,4,5-tetrahydrodipicolinate + NADPH + H+ (R04199, EC 1.17.1.8). Catalysed by 4-hydroxy-tetrahydrodipicolinate reductase: dapB.
(5) 2,3,4,5-Tetrahydrodipicolinate <=> N-Succinyl-2-L-amino-6-oxoheptanedioate. Succinyl-CoA + 2,3,4,5-Tetrahydrodipicolinate + H2O <=> CoA + N-Succinyl-2-L-amino-6-oxoheptanedioate (R04365, EC 2.3.1.117). Catalysed by 2,3,4,5-tetrahydropyridine-2,6-dicarboxylate N-succinyltransferase: dapD (JQU52_07240).
(6) N-Succinyl-2-L-amino-6-oxoheptanedioate <=> N-Succinyl-LL-2,6-diaminoheptanedioate. N-Succinyl-LL-2,6-diaminoheptanedioate + 2-Oxoglutarate <=> N-Succinyl-2-L-amino-6-oxoheptanedioate + L-Glutamate (R04475, EC 2.6.1.17). Catalysed by acetylornithine/N-succinyldiaminopimelate aminotransferase: JQU52_11790; N-succinyldiaminopimelate aminotransferase: JQU52_10955.
